Biosynthesis of cofactors - Novosphingobium sp. EMRT-2 (part 2 of 2)
KEGG pathway nor01240
Organism: Novosphingobium sp. EMRT-2 (Prokaryotes > Bacteria > Alphaproteobacteria > Novosphingobium)
Projected from a reference pathway through KEGG orthologs, so not all of it need apply to this organism.

[Pimeloyl-ACP biosynthesis, BioC-BioH pathway, malonyl-ACP => pimeloyl-ACP (module M00572, partly present)]
(3) 3-Ketoglutaryl-[acp] methyl ester => 3-Hydroxyglutaryl-[acp] methyl ester. 3-Ketoglutaryl-[acp] methyl ester + NADPH + H+ <=> 3-Hydroxyglutaryl-[acp] methyl ester + NADP+ (R10116, EC 1.1.1.100). Catalysed by 3-oxoacyl-[acyl-carrier protein] reductase: fabG (FA702_00890), FA702_03740, FA702_04205, FA702_19505.
(4) 3-Hydroxyglutaryl-[acp] methyl ester => Enoylglutaryl-[acp] methyl ester. 3-Hydroxyglutaryl-[acp] methyl ester <=> Enoylglutaryl-[acp] methyl ester + H2O (R10117, EC 4.2.1.59). Catalysed by 3-hydroxyacyl-[acyl-carrier-protein] dehydratase: fabZ (FA702_00215).
(5) Enoylglutaryl-[acp] methyl ester => Glutaryl-[acp] methyl ester. Enoylglutaryl-[acp] methyl ester + NADPH + H+ <=> Glutaryl-[acp] methyl ester + NADP+ (R10118, EC 1.3.1.10). Catalysed by enoyl-[acyl-carrier protein] reductase I: fabI (FA702_11865).
(6) Glutaryl-[acp] methyl ester => 3-Ketopimeloyl-[acp] methyl ester. Glutaryl-[acp] methyl ester + Malonyl-[acyl-carrier protein] <=> 3-Ketopimeloyl-[acp] methyl ester + CO2 + Acyl-carrier protein (R10119, EC 2.3.1.179). Catalysed by 3-oxoacyl-[acyl-carrier-protein] synthase II: fabF.
(7) 3-Ketopimeloyl-[acp] methyl ester => 3-Hydroxypimeloyl-[acp] methyl ester. 3-Ketopimeloyl-[acp] methyl ester + NADPH + H+ <=> 3-Hydroxypimeloyl-[acp] methyl ester + NADP+ (R10120, EC 1.1.1.100). Catalysed by 3-oxoacyl-[acyl-carrier protein] reductase: fabG, FA702_03740, FA702_04205, FA702_19505.
(8) 3-Hydroxypimeloyl-[acp] methyl ester => Enoylpimeloyl-[acp] methyl ester. 3-Hydroxypimeloyl-[acp] methyl ester <=> Enoylpimeloyl-[acp] methyl ester + H2O (R10121, EC 4.2.1.59). Catalysed by 3-hydroxyacyl-[acyl-carrier-protein] dehydratase: fabZ.
(9) Enoylpimeloyl-[acp] methyl ester => Pimeloyl-[acyl-carrier protein] methyl ester. Enoylpimeloyl-[acp] methyl ester + NADPH + H+ <=> Pimeloyl-[acyl-carrier protein] methyl ester + NADP+ (R10122, EC 1.3.1.10). Catalysed by enoyl-[acyl-carrier protein] reductase I: fabI.
(10) Pimeloyl-[acyl-carrier protein] methyl ester => Pimeloyl-[acyl-carrier protein]. Reaction R09725. No gene is listed for this step.

[De novo pyrimidine biosynthesis, glutamine (+ PRPP) => UMP (module M00051, partly present)]
(1) L-Glutamine => Carbamoyl phosphate. 2 ATP + L-Glutamine + HCO3- + H2O <=> 2 ADP + Orthophosphate + L-Glutamate + Carbamoyl phosphate (R00575, EC 6.3.5.5). Catalysed by carbamoyl-phosphate synthase large subunit: carB (FA702_04085); carbamoyl-phosphate synthase small subunit: carA (FA702_04095).
(2) Carbamoyl phosphate => N-Carbamoyl-L-aspartate. Carbamoyl phosphate + L-Aspartate <=> Orthophosphate + N-Carbamoyl-L-aspartate (R01397, EC 2.1.3.2). Catalysed by aspartate carbamoyltransferase catalytic subunit: FA702_06010.
(3) N-Carbamoyl-L-aspartate => (S)-Dihydroorotate. (S)-Dihydroorotate + H2O <=> N-Carbamoyl-L-aspartate (R01993, EC 3.5.2.3). Catalysed by dihydroorotase: FA702_06015, FA702_14630.
(4) (S)-Dihydroorotate => Orotate. (S)-Dihydroorotate + Quinone <=> Orotate + Hydroquinone (R01868, EC 1.3.5.2). Catalysed by dihydroorotate dehydrogenase: FA702_11045.
(5) Orotate + 5-Phospho-alpha-D-ribose 1-diphosphate => Orotidine 5'-phosphate. Orotidine 5'-phosphate + Diphosphate <=> Orotate + 5-Phospho-alpha-D-ribose 1-diphosphate (R01870, EC 2.4.2.10). Catalysed by orotate phosphoribosyltransferase: FA702_14485.
(6) Orotidine 5'-phosphate => UMP. Orotidine 5'-phosphate <=> UMP + CO2 (R00965, EC 4.1.1.23). Catalysed by orotidine-5'-phosphate decarboxylase: pyrF (FA702_00770).

[Ubiquinone biosynthesis, prokaryotes, chorismate (+ polyprenyl-PP) => ubiquinol (module M00117, partly present)]
(1) Chorismate <=> 4-Hydroxybenzoate. Reaction R01302. No gene is listed for this step.
(2) 4-Hydroxybenzoate + all-trans-Polyprenyl diphosphate => 4-Hydroxy-3-polyprenylbenzoate. all-trans-Polyprenyl diphosphate + 4-Hydroxybenzoate <=> 4-Hydroxy-3-polyprenylbenzoate + Diphosphate (R05000, EC 2.5.1.39). Catalysed by 4-hydroxybenzoate polyprenyltransferase: FA702_14700.
(3) 4-Hydroxy-3-polyprenylbenzoate => 2-Polyprenylphenol. Reaction R04985. No gene is listed for this step.
(4) 2-Polyprenylphenol => 2-Polyprenyl-6-hydroxyphenol. Reaction R08768. No gene is listed for this step.
(5) 2-Polyprenyl-6-hydroxyphenol => 2-Polyprenyl-6-methoxyphenol. 2-Polyprenyl-6-hydroxyphenol + S-Adenosyl-L-methionine <=> 2-Polyprenyl-6-methoxyphenol + S-Adenosyl-L-homocysteine (R08769, EC 2.1.1.222). Catalysed by 2-polyprenyl-6-hydroxyphenyl methylase / 3-demethylubiquinone-9 3-methyltransferase: ubiG (FA702_09365).
(6) 2-Polyprenyl-6-methoxyphenol => 2-Methoxy-6-all-trans-polyprenyl-1,4-benzoquinol. 2-Polyprenyl-6-methoxyphenol + Oxygen <=> 2-Methoxy-6-all-trans-polyprenyl-1,4-benzoquinol + H2O (R12658, EC 1.14.13.-). Catalysed by 2-octaprenyl-6-methoxyphenol hydroxylase: FA702_16315.
(7) 2-Methoxy-6-all-trans-polyprenyl-1,4-benzoquinol => 5-Methoxy-2-methyl-3-(all-trans-polyprenyl)benzene-1,4-diol. S-Adenosyl-L-methionine + 2-Methoxy-6-all-trans-polyprenyl-1,4-benzoquinol <=> S-Adenosyl-L-homocysteine + 5-Methoxy-2-methyl-3-(all-trans-polyprenyl)benzene-1,4-diol (R09737, EC 2.1.1.201). Catalysed by demethylmenaquinone methyltransferase / 2-methoxy-6-polyprenyl-1,4-benzoquinol methylase: FA702_09325.
(8) 5-Methoxy-2-methyl-3-(all-trans-polyprenyl)benzene-1,4-diol => 3-Demethylubiquinol. 5-Methoxy-2-methyl-3-(all-trans-polyprenyl)benzene-1,4-diol + Reduced acceptor + Oxygen <=> 3-Demethylubiquinol + Acceptor + H2O (R12067, EC 1.14.99.60). Catalysed by 3-demethoxyubiquinol 3-hydroxylase: FA702_11855.
(9) 3-Demethylubiquinol => Ubiquinol. S-Adenosyl-L-methionine + 3-Demethylubiquinol <=> S-Adenosyl-L-homocysteine + Ubiquinol (R12657, EC 2.1.1.64). Catalysed by 2-polyprenyl-6-hydroxyphenyl methylase / 3-demethylubiquinone-9 3-methyltransferase: ubiG.

[Thiamine biosynthesis, prokaryotes, AIR (+ DXP/tyrosine) => TMP/TPP (module M00127, partly present)]
(1) Sulfur-carrier protein => Adenylyl-[sulfur-carrier protein]. Reaction R07459. No gene is listed for this step.
(2) Adenylyl-[sulfur-carrier protein] => Thiocarboxy-[sulfur-carrier protein]. Reaction R07461. No gene is listed for this step.
(3) New starting compound: L-Tyrosine => Iminoglycine. Reaction R10246. No gene is listed for this step.
(4) 1-Deoxy-D-xylulose 5-phosphate + Iminoglycine + Thiocarboxy-[sulfur-carrier protein] => 2-[(2R,5Z)-2-Carboxy-4-methylthiazol-5(2H)-ylidene]ethyl phosphate. 1-Deoxy-D-xylulose 5-phosphate + Iminoglycine + Thiocarboxy-[sulfur-carrier protein] <=> 2-[(2R,5Z)-2-Carboxy-4-methylthiazol-5(2H)-ylidene]ethyl phosphate + Sulfur-carrier protein + 2 H2O (R10247, EC 2.8.1.10). Catalysed by thiazole synthase: thiS (FA702_09990).
(5) 2-[(2R,5Z)-2-Carboxy-4-methylthiazol-5(2H)-ylidene]ethyl phosphate => 2-(2-Carboxy-4-methylthiazol-5-yl)ethyl phosphate. Reaction R09977. No gene is listed for this step.
(6) New starting compound: Aminoimidazole ribotide => 4-Amino-2-methyl-5-(phosphooxymethyl)pyrimidine. Aminoimidazole ribotide + S-Adenosyl-L-methionine <=> 4-Amino-2-methyl-5-(phosphooxymethyl)pyrimidine + 5'-Deoxyadenosine + L-Methionine + Formate + CO (R03472, EC 4.1.99.17). Catalysed by phosphomethylpyrimidine synthase: thiC (FA702_16885).
(7) 4-Amino-2-methyl-5-(phosphooxymethyl)pyrimidine => 4-Amino-5-hydroxymethyl-2-methylpyrimidine diphosphate. ATP + 4-Amino-2-methyl-5-(phosphooxymethyl)pyrimidine <=> ADP + 4-Amino-5-hydroxymethyl-2-methylpyrimidine diphosphate (R04509, EC 2.7.4.7). Catalysed by hydroxymethylpyrimidine/phosphomethylpyrimidine kinase: thiD (FA702_11715).
(8) 4-Amino-5-hydroxymethyl-2-methylpyrimidine diphosphate + 2-(2-Carboxy-4-methylthiazol-5-yl)ethyl phosphate => Thiamin monophosphate. 4-Amino-5-hydroxymethyl-2-methylpyrimidine diphosphate + 2-(2-Carboxy-4-methylthiazol-5-yl)ethyl phosphate <=> Thiamin monophosphate + Diphosphate + CO2 (R10712, EC 2.5.1.3). Catalysed by thiamine-phosphate pyrophosphorylase: FA702_01940, FA702_12860.
(9) Thiamin monophosphate => Thiamin diphosphate. ATP + Thiamin monophosphate <=> ADP + Thiamin diphosphate (R00617, EC 2.7.4.16). Catalysed by thiamine-monophosphate kinase: thiL (FA702_07105).

[Pyridoxal phosphate biosynthesis, erythrose-4P => pyridoxal-P (module M00124, partly present)]
(1) D-Erythrose 4-phosphate <=> 4-Phospho-D-erythronate. Reaction R01825. No gene is listed for this step.
(2) 4-Phospho-D-erythronate <=> 2-Oxo-3-hydroxy-4-phosphobutanoate. Reaction R04210. No gene is listed for this step.
(3) 2-Oxo-3-hydroxy-4-phosphobutanoate <=> O-Phospho-4-hydroxy-L-threonine. O-Phospho-4-hydroxy-L-threonine + 2-Oxoglutarate <=> 2-Oxo-3-hydroxy-4-phosphobutanoate + L-Glutamate (R05085, EC 2.6.1.52). Catalysed by phosphoserine aminotransferase: FA702_14350.
(4) O-Phospho-4-hydroxy-L-threonine => 2-Amino-3-oxo-4-phosphonooxybutyrate. O-Phospho-4-hydroxy-L-threonine + NAD+ <=> 2-Amino-3-oxo-4-phosphonooxybutyrate + NADH + H+ (R05681, EC 1.1.1.262). Catalysed by 4-hydroxythreonine-4-phosphate dehydrogenase: pdxA (FA702_14150).
(5) 2-Amino-3-oxo-4-phosphonooxybutyrate => 3-Amino-2-oxopropyl phosphate. 2-Amino-3-oxo-4-phosphonooxybutyrate <=> 3-Amino-2-oxopropyl phosphate + CO2 (R07406, EC 1.1.1.262). Catalysed by 4-hydroxythreonine-4-phosphate dehydrogenase: pdxA.
(6) 3-Amino-2-oxopropyl phosphate => Pyridoxine phosphate. 3-Amino-2-oxopropyl phosphate + 1-Deoxy-D-xylulose 5-phosphate <=> Pyridoxine phosphate + Orthophosphate + 2 H2O (R05838, EC 2.6.99.2). Catalysed by pyridoxine 5-phosphate synthase: FA702_14480.
(7) Pyridoxine phosphate => Pyridoxal phosphate. Pyridoxine phosphate + Oxygen <=> Hydrogen peroxide + Pyridoxal phosphate (R00278, EC 1.4.3.5). Catalysed by pyridoxamine 5'-phosphate oxidase: pdxH (FA702_11880).

[Ascorbate biosynthesis, animals, glucose-1P => ascorbate (module M00129, partly present)]
(1) D-Glucose 1-phosphate => UDP-glucose. UTP + D-Glucose 1-phosphate <=> Diphosphate + UDP-glucose (R00289, EC 2.7.7.9). Catalysed by UTP--glucose-1-phosphate uridylyltransferase: galU (FA702_07915).
(2) UDP-glucose => UDP-glucuronate. UDP-glucose + H2O + 2 NAD+ <=> UDP-glucuronate + 2 NADH + 2 H+ (R00286, EC 1.1.1.22). Catalysed by UDPglucose 6-dehydrogenase: FA702_05860.
(3) UDP-glucuronate => beta-D-Glucuronoside. Reaction R01383. No gene is listed for this step.
(4) beta-D-Glucuronoside => D-Glucuronate. H2O + beta-D-Glucuronoside <=> D-Glucuronate + Alcohol (R01478, EC 3.2.1.31). Catalysed by beta-glucuronidase: FA702_18510.
(5) D-Glucuronate => L-Gulonate. Reaction R01481. No gene is listed for this step.
(6) L-Gulonate => L-Gulono-1,4-lactone. L-Gulono-1,4-lactone + H2O <=> L-Gulonate (R02933, EC 3.1.1.17). Catalysed by gluconolactonase: FA702_15595.
(7) L-Gulono-1,4-lactone => Ascorbate. Reaction R03184 then R00647 or R10053. No gene is listed for this step.

[Pantothenate biosynthesis, valine/L-aspartate => pantothenate (module M00119, partly present)]
(1) L-Valine <=> 3-Methyl-2-oxobutanoic acid. L-Valine + 2-Oxoglutarate <=> 3-Methyl-2-oxobutanoic acid + L-Glutamate (R01214, EC 2.6.1.42). Catalysed by branched-chain amino acid aminotransferase: FA702_14235.
(2) 3-Methyl-2-oxobutanoic acid => 2-Dehydropantoate. 5,10-Methylenetetrahydrofolate + 3-Methyl-2-oxobutanoic acid + H2O <=> Tetrahydrofolate + 2-Dehydropantoate (R01226, EC 2.1.2.11). Catalysed by 3-methyl-2-oxobutanoate hydroxymethyltransferase: panB (FA702_03090).
(3) 2-Dehydropantoate => (R)-Pantoate. (R)-Pantoate + NADP+ <=> 2-Dehydropantoate + NADPH + H+ (R02472, EC 1.1.1.169). Catalysed by 2-dehydropantoate 2-reductase: FA702_18415, FA702_19315.
(4) New starting compound: L-Aspartate => beta-Alanine. Reaction R00489. No gene is listed for this step.
(5) (R)-Pantoate + beta-Alanine => Pantothenate. ATP + (R)-Pantoate + beta-Alanine <=> AMP + Diphosphate + Pantothenate (R02473, EC 6.3.2.1). Catalysed by pantoate--beta-alanine ligase: FA702_12420.

[C1-unit interconversion, prokaryotes (module M00140, partly present)]
(1) Tetrahydrofolate => 5,10-Methylenetetrahydrofolate. 5,10-Methylenetetrahydrofolate + Glycine + H2O <=> Tetrahydrofolate + L-Serine (R00945, EC 2.1.2.1). Catalysed by glycine hydroxymethyltransferase: FA702_04125.
(2) 5,10-Methylenetetrahydrofolate <=> 5,10-Methenyltetrahydrofolate. 5,10-Methylenetetrahydrofolate + NADP+ <=> 5,10-Methenyltetrahydrofolate + NADPH (R01220, EC 1.5.1.5). Catalysed by methylenetetrahydrofolate dehydrogenase (NADP+) / methenyltetrahydrofolate cyclohydrolase: folD (FA702_03945), folD (FA702_10055), folD (FA702_22245).
(3) 5,10-Methenyltetrahydrofolate <=> 10-Formyltetrahydrofolate. 5,10-Methenyltetrahydrofolate + H2O <=> 10-Formyltetrahydrofolate + H+ (R01655, EC 3.5.4.9). Catalysed by methylenetetrahydrofolate dehydrogenase (NADP+) / methenyltetrahydrofolate cyclohydrolase: folD.
(4) 10-Formyltetrahydrofolate => Tetrahydrofolate. Reaction R00943. No gene is listed for this step.

[Further reactions]
- 1,4-Dihydroxy-2-naphthoyl-CoA => 1,4-Dihydroxy-2-naphthoate. 1,4-Dihydroxy-2-naphthoyl-CoA + H2O <=> 1,4-Dihydroxy-2-naphthoate + CoA (R07262, EC 3.1.2.28). Catalysed by 1,4-dihydroxy-2-naphthoyl-CoA hydrolase: FA702_05410.
- Demethylmenaquinol => Menaquinol. Demethylmenaquinol + S-Adenosyl-L-methionine <=> Menaquinol + S-Adenosyl-L-homocysteine (R09736, EC 2.1.1.163). Catalysed by demethylmenaquinone methyltransferase / 2-methoxy-6-polyprenyl-1,4-benzoquinol methylase: FA702_09325.
- Coproporphyrin III => Fe-coproporphyrin III. Fe-coproporphyrin III + 2 H+ <=> Coproporphyrin III + Fe2+ (R11329, EC 4.99.1.9). Catalysed by protoporphyrin/coproporphyrin ferrochelatase: FA702_14095.
- 3-Methoxy-4-hydroxy-5-polyprenylbenzoate => 2-Polyprenyl-6-methoxyphenol. 3-Methoxy-4-hydroxy-5-polyprenylbenzoate <=> 2-Polyprenyl-6-methoxyphenol + CO2 (R08772, EC 4.1.1.130). Catalysed by 4-hydroxy-3-methoxy-5-polyprenylbenzoate decarboxylase: FA702_17130.
- D-Fructose 6-phosphate => D-Mannose 6-phosphate. D-Mannose 6-phosphate <=> D-Fructose 6-phosphate (R00772, EC 5.3.1.8). Catalysed by mannose-6-phosphate isomerase: FA702_05545.
- Glycine => 5-Aminolevulinate. Succinyl-CoA + Glycine <=> 5-Aminolevulinate + CoA + CO2 (R00830, EC 2.3.1.37). Catalysed by 5-aminolevulinate synthase: hemA (FA702_01640), hemA (FA702_16740).
- Sirohydrochlorin => Siroheme. Siroheme + 2 H+ <=> Fe2+ + Sirohydrochlorin (R02864, EC 4.99.1.4). Catalysed by uroporphyrin-III C-methyltransferase / precorrin-2 dehydrogenase / sirohydrochlorin ferrochelatase: FA702_14440.
- 6-(Hydroxymethyl)-7,8-dihydropterin => Dihydropteroate. 6-(Hydroxymethyl)-7,8-dihydropterin + 4-Aminobenzoate <=> Dihydropteroate + H2O (R03066, EC 2.5.1.15). Catalysed by dihydropteroate synthase: folP (FA702_16975).
- 6-Hydroxymethyl-7,8-dihydropterin diphosphate => Dihydropteroate. 6-Hydroxymethyl-7,8-dihydropterin diphosphate + 4-Aminobenzoate <=> Diphosphate + Dihydropteroate (R03067, EC 2.5.1.15). Catalysed by dihydropteroate synthase: folP.
- Dihydropteroate => Dihydrofolate. ATP + Dihydropteroate + L-Glutamate <=> ADP + Orthophosphate + Dihydrofolate (R02237, EC 6.3.2.12, 6.3.2.17). Catalysed by dihydrofolate synthase / folylpolyglutamate synthase: FA702_00735.
- Dihydrofolate <=> Tetrahydrofolate. Tetrahydrofolate + NAD+ <=> Dihydrofolate + NADH + H+ (R00936, EC 1.5.1.3). Catalysed by dihydrofolate reductase: FA702_12220.
- Dihydrofolate <=> Tetrahydrofolate. Tetrahydrofolate + NADP+ <=> Dihydrofolate + NADPH + H+ (R00939, EC 1.5.1.3). Catalysed by dihydrofolate reductase: FA702_12220.
- 3-Aminopropanal => beta-Alanine. 3-Aminopropanal + NAD+ + H2O <=> beta-Alanine + NADH + H+ (R00904, EC 1.2.1.3). Catalysed by aldehyde dehydrogenase (NAD+): FA702_14960, FA702_15745, FA702_19090.
- 8-Amino-7-(carboxyamino)nonanoate => Dethiobiotin. 8-Amino-7-(carboxyamino)nonanoate + ATP <=> Dethiobiotin + ADP + Orthophosphate (R12934, EC 6.3.3.3). Catalysed by dethiobiotin synthetase: bioD.
- 7,8-Dihydroneopterin 3'-triphosphate => 7,8-Dihydroneopterin. 7,8-Dihydroneopterin 3'-triphosphate + 3 H2O <=> 7,8-Dihydroneopterin + 3 Orthophosphate (R04620, EC 3.1.3.1). Catalysed by alkaline phosphatase D: FA702_09605.
- Chorismate => 4-Amino-4-deoxychorismate. Chorismate + L-Glutamine <=> 4-Amino-4-deoxychorismate + L-Glutamate (R01716, EC 2.6.1.85). Catalysed by para-aminobenzoate synthetase / 4-amino-4-deoxychorismate lyase: pabB (FA702_12955).
- 4-Amino-4-deoxychorismate => 4-Aminobenzoate. 4-Amino-4-deoxychorismate <=> 4-Aminobenzoate + Pyruvate (R05553, EC 4.1.3.38). Catalysed by para-aminobenzoate synthetase / 4-amino-4-deoxychorismate lyase: pabB.
- Phylloquinone => Phylloquinol. Phylloquinone + NADH + H+ <=> Phylloquinol + NAD+ (R03816, EC 1.6.5.2). Catalysed by NAD(P)H dehydrogenase (quinone): wrbA (FA702_17570).
- Heme => Heme O. Heme + H2O + trans,trans-Farnesyl diphosphate <=> Heme O + Diphosphate (R07411, EC 2.5.1.141). Catalysed by heme o synthase: FA702_14505.
- Heme O => Heme A. Heme O + H2O + 2 Acceptor <=> Heme A + 2 Reduced acceptor (R07412, EC 1.17.99.9). Catalysed by heme a synthase: FA702_09980.
- GTP => 7,8-Dihydroneopterin 3'-triphosphate. GTP + H2O <=> 7,8-Dihydroneopterin 3'-triphosphate + Formate (R00424, EC 3.5.4.16). Catalysed by GTP cyclohydrolase IA: folE (FA702_02700).
- 4-Methyl-5-(2-phosphooxyethyl)thiazole + 4-Amino-5-hydroxymethyl-2-methylpyrimidine diphosphate => Thiamin monophosphate. 4-Amino-5-hydroxymethyl-2-methylpyrimidine diphosphate + 4-Methyl-5-(2-phosphooxyethyl)thiazole <=> Diphosphate + Thiamin monophosphate (R03223, EC 2.5.1.3). Catalysed by thiamine-phosphate pyrophosphorylase: FA702_01940, FA702_12860.
- Menaquinone => Menaquinol. Menaquinone + H+ + NADH <=> Menaquinol + NAD+ (R02964, EC 1.6.5.2). Catalysed by NAD(P)H dehydrogenase (quinone): wrbA.
- NAD+ => NADP+. ATP + NAD+ <=> ADP + NADP+ (R00104, EC 2.7.1.23). Catalysed by NAD+ kinase: FA702_01825.
- Dihydrofolate <=> Folate. Dihydrofolate + NAD+ <=> Folate + NADH + H+ (R02235, EC 1.5.1.3). Catalysed by dihydrofolate reductase: FA702_12220.
- Folate => Tetrahydrofolate. Tetrahydrofolate + 2 NAD+ <=> Folate + 2 NADH + 2 H+ (R00937, EC 1.5.1.3). Catalysed by dihydrofolate reductase: FA702_12220.
- Tetrahydrofolate <=> THF-L-glutamate. ATP + Tetrahydrofolate + L-Glutamate <=> ADP + Orthophosphate + THF-L-glutamate (R00942, EC 6.3.2.17). Catalysed by dihydrofolate synthase / folylpolyglutamate synthase: FA702_00735.
- Folate => Tetrahydrofolate. Tetrahydrofolate + 2 NADP+ <=> Folate + 2 NADPH + 2 H+ (R00940, EC 1.5.1.3). Catalysed by dihydrofolate reductase: FA702_12220.
- Dihydrofolate <=> Folate. Dihydrofolate + NADP+ <=> Folate + NADPH + H+ (R02236, EC 1.5.1.3). Catalysed by dihydrofolate reductase: FA702_12220.
- UDP-glucuronate <=> UDP-D-galacturonate (R01385, EC 5.1.3.6). Catalysed by UDP-glucuronate 4-epimerase: FA702_08235.
- 4-Amino-5-hydroxymethyl-2-methylpyrimidine => 4-Amino-2-methyl-5-(phosphooxymethyl)pyrimidine. ATP + 4-Amino-5-hydroxymethyl-2-methylpyrimidine <=> ADP + 4-Amino-2-methyl-5-(phosphooxymethyl)pyrimidine (R03471, EC 2.7.1.49). Catalysed by hydroxymethylpyrimidine/phosphomethylpyrimidine kinase: thiD.
- Enzyme N6-(dihydrolipoyl)lysine <=> Enzyme N6-(lipoyl)lysine. Enzyme N6-(dihydrolipoyl)lysine + NAD+ <=> Enzyme N6-(lipoyl)lysine + NADH + H+ (R07618, EC 1.8.1.4). Catalysed by dihydrolipoyl dehydrogenase: lpdA (FA702_02060), lpdA (FA702_15185).
- L-Methionine => S-Adenosyl-L-methionine. Orthophosphate + Diphosphate + S-Adenosyl-L-methionine <=> ATP + L-Methionine + H2O (R00177, EC 2.5.1.6). Catalysed by S-adenosylmethionine synthetase: FA702_10925.
- Cob(I)alamin => Cobamide coenzyme. ATP + Cob(I)alamin <=> Triphosphate + Cobamide coenzyme (R01492, EC 2.5.1.17). Catalysed by cob(I)alamin adenosyltransferase: FA702_12670; cob(I)alamin adenosyltransferase: cobO.
- 3-(4-Hydroxyphenyl)pyruvate => Homogentisate. 3-(4-Hydroxyphenyl)pyruvate + Oxygen <=> Homogentisate + CO2 (R02521, EC 1.13.11.27). Catalysed by 4-hydroxyphenylpyruvate dioxygenase: hppD (FA702_12095).
- L-Cysteine => [Enzyme]-S-sulfanylcysteine. [Enzyme]-cysteine + L-Cysteine <=> [Enzyme]-S-sulfanylcysteine + L-Alanine (R07460, EC 2.8.1.7). Catalysed by cysteine desulfurase: FA702_16275, FA702_16280.
- Reduced FMN => Dimethylbenzimidazole. Reduced FMN + Oxygen <=> Dimethylbenzimidazole + D-Erythrose 4-phosphate + H2O (R09083, EC 1.13.11.79). Catalysed by 5,6-dimethylbenzimidazole synthase: bluB (FA702_01460).
- 7,8-Dihydrobiopterin => Tetrahydrobiopterin. Tetrahydrobiopterin + NADP+ <=> 7,8-Dihydrobiopterin + NADPH + H+ (R11765, EC 1.5.1.3). Catalysed by dihydrofolate reductase: FA702_12220.
- THF-polyglutamate <=> THF-polyglutamate. ATP + THF-polyglutamate(n) + L-Glutamate <=> ADP + Orthophosphate + THF-polyglutamate(n+1) (R04241, EC 6.3.2.17). Catalysed by dihydrofolate synthase / folylpolyglutamate synthase: FA702_00735.

[Other genes on the map]
- folK (FA702_08030): 2-amino-4-hydroxy-6-hydroxymethyldihydropteridine diphosphokinase [K00950; EC 2.7.6.3]

[Modules complete in this genome]
- Adenine ribonucleotide biosynthesis, IMP => ADP,ATP (M00049)
- Pyrimidine ribonucleotide biosynthesis, UMP => UDP/UTP,CDP/CTP (M00052)
- NAD biosynthesis, aspartate => quinolinate => NAD (M00115)
- Glutathione biosynthesis, glutamate => glutathione (M00118)
- Coenzyme A biosynthesis, pantothenate => CoA (M00120)
- Cobalamin biosynthesis, cobyrinate a,c-diamide => cobalamin (M00122)
- Biotin biosynthesis, pimeloyl-ACP/CoA => biotin (M00123)
- Lipoic acid biosynthesis, plants and bacteria, octanoyl-ACP => dihydrolipoyl-E2/H (M00881)
- Molybdenum cofactor biosynthesis, GTP => molybdenum cofactor (M00880)
- Cobalamin biosynthesis, aerobic, uroporphyrinogen III => precorrin 2 => cobyrinate a,c-diamide (M00925)
